blankName (saracardoso/Metabolic_Models): Histidine metabolism
Organism: Homo sapiens
15 reactions and 45 genes.

- 5-formiminotetrahydrofolate + glutamate -> H+ + N-formimino-L-glutamate + THF in the cytosol. MAR04658 (EC 2.1.2.5), encoded by FTCD. PMID 10773664, 13672973, 14697341, 15272307, 7050870, 9677387. Closed in the default model.
- 4-aminobutyrate + ATP + histidine -> AMP + H+ + homocarnosine + PPi in the cytosol. Formation of homocarnosine (EC 6.3.2.11), encoded by CARNS1. PMID 448355, 487087. Closed in the default model.
- H2O + homocarnosine -> 4-aminobutyrate + histidine in the cytosol. Hydrolysis of homocarnosine (EC 3.4.13.18, 3.4.13.20), encoded by CNDP2 or CNDP1. PMID 2334521, 4026801. Closed in the default model.
- H+ + histidine -> CO2 + histamine in the cytosol. MAR04428 (EC 4.1.1.22, 4.1.1.28), encoded by DDC or HDC. PMID 11513473, 6778871.
- histamine + SAM -> H+ + N-methylhistamine + SAH in the cytosol. MAR04429 (EC 2.1.1.8), encoded by HNMT.
- H2O + N-methylhistamine + O2 -> H+ + H2O2 + methylimidazole-acetaldehyde + NH3 in the cytosol. MAR04430 (EC 1.4.3.4), encoded by AOC1 or MAOB or AOC3 or AOC2 or MAOA.
- H2O + methylimidazole-acetaldehyde + NAD+ -> 2 H+ + methylimidazoleacetic acid + NADH in the cytosol. MAR04431 (EC 1.2.1.5), encoded by ALDH3B1 or ALDH3A1 or ALDH3B2 or ALDH1A3.
- H2O + histamine + O2 -> H+ + H2O2 + imidazole-4-acetaldehyde + NH3 in the cytosol. MAR08783 (EC 1.4.3.6, 1.4.3.21, 1.4.3.22), encoded by AOC1 or AOC3 or AOC2.
- H2O + imidazole-4-acetaldehyde + NAD+ -> 2 H+ + imidazole-4-acetate + NADH in the cytosol. MAR08784 (EC 1.2.1.3), encoded by ALDH3A2 or ALDH2 or ALDH1B1 or ALDH9A1 or ALDH7A1.
- histidine -> H+ + NH3 + urocanate in the cytosol. MAR04437 (EC 4.3.1.3), encoded by HAL. PMID 9432011.
- H2O + urocanate -> 4-imidazolone-5-propanoate in the cytosol. MAR04712 (EC 4.2.1.49), encoded by UROC1. PMID 14702039. Closed in the default model.
- 4-imidazolone-5-propanoate + H2O -> H+ + N-formimino-L-glutamate in the cytosol. MAR04660 (EC 3.5.2.7), encoded by AMDHD1. PMID 13739526, 13914653. Closed in the default model.
- histidine + SAM <-> H+ + SAH + 3-Methylhistidine in the cytosol. Formation of Methyl-Histidine (EC 2.1.1.-), no gene assigned. PMID 21962087.
- acetyl-CoA + S-[2-carboxy-1-(1H-imidazol-4-yl)ethyl]-L-cysteine -> CoA + H+ + N-acetyl-S-[2-carboxy-1-(1H-imidazol-4-yl)ethyl]-L-cysteine in the cytosol. MAR05338 (EC 2.3.1.199), encoded by ELOVL5 or ELOVL1 or ELOVL4 or ELOVL3 or ELOVL7 or ELOVL6 or ELOVL2. PMID 8898873, 11669511. Closed in the default model.
- H2O + N-acetyl-S-[2-carboxy-1-(1H-imidazol-4-yl)ethyl]-L-cysteine -> acetate + S-[2-carboxy-1-(1H-imidazol-4-yl)ethyl]-L-cysteine in the cytosol. MAR05339 (EC 3.5.1.-), encoded by SIRT2 or SIRT6 or ACER3 or SIRT1 or SIRT5 or OARD1 or ACY3 or MACROD1 or NAAA or SIRT3 or NTAQ1 or NTAN1 or MACROD2 or SIRT7. PMID 11669511, 8898873. Closed in the default model.